Butanoate metabolism in Bacillus nealsonii AAU1
Subsystem of AGORA 1.03 Bacillus nealsonii AAU1, a genome-scale metabolic model of Bacillus nealsonii AAU1. It holds 4 reactions and 4 genes.

reaction | equation | compartment | EC | gene rule | PMID
acyl-CoA dehydrogenase (butanoyl-CoA) | crotonoyl-CoA(4-) + H+ + NADH <=> Butanoyl-CoA + NAD+ | cytosol | 1.3.1.44, 1.3.1.9, 1.3.99.2 | g.31084.CDS.1679 or g.31084.CDS.5096 | -
R R butanediol dehydrogenase | R R 2 3 Butanediol + NAD+ <=> (R)-Acetoin + H+ + NADH | cytosol | 1.1.1.4 | g.31084.CDS.491 | -
Butyrate kinase, reversible | ATP + butyrate <=> ADP + Butanoyl phosphate | cytosol | 2.7.2.7 | g.31084.CDS.2171 | -
(S,S)-Butane-2,3-diol:NAD+ oxidoreductase | (S,S)-2,3-Butanediol + NAD+ <=> (S)-Acetoin + H+ + NADH | cytosol | - | g.31084.CDS.491 | -

Genes: g.31084.CDS.1679, g.31084.CDS.5096, g.31084.CDS.491, g.31084.CDS.2171